One subsystem of 82541.19 (emmamglass/ProbioticsAndWomensHealth), a genome-scale metabolic model of Cupriavidus gilardii: 7 reactions and 7 genes.
The model file names no subsystems; reactions are grouped by the subsystem or pathway that their identifiers have in BiGG, VMH, KEGG or MetaCyc, so a group may be only a fragment of its pathway.
Identifiers like sch:Sphch_3450 are KEGG genes, often of other species, which seem to stand in for this genome's matching genes.

1. 5,6-EET hydrolase, EC 3.3.2.10
   5,6-DHET => 5,6-EET + H2O  (cytosol)
   Genes: sch:Sphch_3450 or tbh:Tbon_07320 or haa:A5892_09075

2. 11,12-EET hydrolase, EC 3.3.2.10
   11,12-DHET => 11,12-EET + H2O  (cytosol)
   Genes: sch:Sphch_3450 or tbh:Tbon_07320 or haa:A5892_09075

3. 8,9-EET hydrolase, EC 3.3.2.10
   8,9-DHET => 8,9-EET + H2O  (cytosol)
   Genes: sch:Sphch_3450 or tbh:Tbon_07320 or haa:A5892_09075

4. 14,15-EET hydrolase, EC 3.3.2.10
   14,15-DHET => 14,15-EET + H2O  (cytosol)
   Genes: sch:Sphch_3450 or tbh:Tbon_07320 or haa:A5892_09075

5. Glutathione: 15-HPETE oxidoreductase, EC 1.11.1.9
   15(S)-HPETE + 2 GSH => 15(S)-HETE + H2O + Oxidized glutathione  (cytosol)
   Genes: mxa:MXAN_2389 or cgd:CR3_2900 or cgd:CR3_2287

6. Glutathione: 5-HPETE oxidoreductase, EC 1.11.1.9
   5(S)-HPETE + 2 GSH => 5-HETE + H2O + Oxidized glutathione  (cytosol)
   Genes: mxa:MXAN_2389 or cgd:CR3_2900 or cgd:CR3_2287

7. (5Z,13E)-(15S)-9alpha,11alpha,15-trihydroxyprosta-5,13-, EC 1.1.1.184, 1.1.1.189
   Dinoprostone + NADPH + H+ <=> PGF2a + NADP  (cytosol)
   Genes: samy:DB32_006871

Genes: sch:Sphch_3450, tbh:Tbon_07320, haa:A5892_09075, mxa:MXAN_2389, cgd:CR3_2900, cgd:CR3_2287, samy:DB32_006871

Subsystem: Arachidonic acid metabolism